One subsystem of SRR9222496.asm1 (Gibbons-Lab/2021_microbiome_course_data), a genome-scale metabolic model of an organism or community that the file does not name: 5 reactions and 4 genes.
The model file names no subsystems; reactions are grouped by the subsystem or pathway that their identifiers have in BiGG, VMH, KEGG or MetaCyc, so a group may be only a fragment of its pathway.

1. Malic enzyme (NAD), EC 1.1.1.38, 1.1.1.39
   L-Malate + Nicotinamide adenine dinucleotide => CO2 + Nicotinamide adenine dinucleotide - reduced + Pyruvate  (cytosol)
   Genes: k141_114_20
   Rhea 12653, 12654; KEGG R00214; MetaNetX MNXR101446

2. Malic enzyme (NADP), EC 1.1.1.40
   L-Malate + Nicotinamide adenine dinucleotide phosphate => CO2 + Nicotinamide adenine dinucleotide phosphate - reduced + Pyruvate  (cytosol)
   Genes: k141_114_20
   Rhea 18253, 18254; KEGG R00216; MetaNetX MNXR101443

3. Inorganic diphosphatase, EC 3.6.1.1
   H2O + Diphosphate => H+ + 2 Phosphate  (cytosol)
   Genes: k141_114_27 or k141_173_52
   Rhea 24576, 24577; KEGG R00004; MetaNetX MNXR100808

4. Inorganic triphosphatase, EC 3.6.1.25
   H2O + Inorganic triphosphate => H+ + Phosphate + Diphosphate  (cytosol)
   Genes: k141_114_27 or k141_173_52
   Rhea 14157, 14158; KEGG R00138; MetaNetX MNXR103069

5. Phosphoenolpyruvate carboxykinase, EC 4.1.1.49
   ATP + Oxaloacetate => ADP + CO2 + Phosphoenolpyruvate  (cytosol)
   Genes: k141_105_41
   Rhea 18617, 18618; KEGG R00341; MetaNetX MNXR103099

Genes: k141_114_20, k141_114_27, k141_173_52, k141_105_41

Subsystem: Anaplerotic Reactions